stearate biosynthesis II (bacteria and plants) in an organism or community that the file does not name (part 1 of 2)
Subsystem of Andres (Talon-Jost/SynCom), a genome-scale metabolic model of an organism or community that the file does not name. It holds 95 reactions and 22 genes.

reaction | equation | compartment | EC | gene rule | PMID
rxn00873_c0: Butanoate:CoA ligase (AMP-forming) | ATP + CoA + Butyrate => PPi + H+ + AMP + Butyryl-CoA | cytosol | 6.2.1.3 | gnl_DSMZ_unitig_0_quiver_consensus_3200476_3202149 or gnl_DSMZ_unitig_0_quiver_consensus_4565180_4563591 or gnl_DSMZ_unitig_0_quiver_consensus_5015478_5013751 or gnl_DSMZ_unitig_0_quiver_consensus_5258049_5256388 or gnl_DSMZ_unitig_0_quiver_consensus_5260070_5258406 | -
rxn00947_c0: Palmitate:CoA ligase (AMP-forming) | ATP + CoA + Palmitate => PPi + H+ + AMP + Palmitoyl-CoA | cytosol | 6.2.1.3 | gnl_DSMZ_unitig_0_quiver_consensus_3200476_3202149 or gnl_DSMZ_unitig_0_quiver_consensus_4565180_4563591 or gnl_DSMZ_unitig_0_quiver_consensus_5015478_5013751 or gnl_DSMZ_unitig_0_quiver_consensus_5258049_5256388 or gnl_DSMZ_unitig_0_quiver_consensus_5260070_5258406 | -
rxn05247_c0: FACOAL140(ISO) | ATP + CoA + fa1 => PPi + AMP + fa1coa | cytosol | 6.2.1.3 | gnl_DSMZ_unitig_0_quiver_consensus_3200476_3202149 or gnl_DSMZ_unitig_0_quiver_consensus_4565180_4563591 or gnl_DSMZ_unitig_0_quiver_consensus_5015478_5013751 or gnl_DSMZ_unitig_0_quiver_consensus_5258049_5256388 or gnl_DSMZ_unitig_0_quiver_consensus_5260070_5258406 | -
rxn05248_c0: FACOAL150(anteiso) | ATP + CoA + fa4 => PPi + AMP + fa4coa | cytosol | 6.2.1.3 | gnl_DSMZ_unitig_0_quiver_consensus_3200476_3202149 or gnl_DSMZ_unitig_0_quiver_consensus_4565180_4563591 or gnl_DSMZ_unitig_0_quiver_consensus_5015478_5013751 or gnl_DSMZ_unitig_0_quiver_consensus_5258049_5256388 or gnl_DSMZ_unitig_0_quiver_consensus_5260070_5258406 | -
rxn05249_c0: FACOAL150(ISO) | ATP + CoA + fa3 => PPi + AMP + fa3coa | cytosol | 6.2.1.3 | gnl_DSMZ_unitig_0_quiver_consensus_3200476_3202149 or gnl_DSMZ_unitig_0_quiver_consensus_4565180_4563591 or gnl_DSMZ_unitig_0_quiver_consensus_5015478_5013751 or gnl_DSMZ_unitig_0_quiver_consensus_5258049_5256388 or gnl_DSMZ_unitig_0_quiver_consensus_5260070_5258406 | -
rxn05250_c0: FACOAL160(ISO) | ATP + CoA + fa6 => PPi + AMP + fa6coa | cytosol | 6.2.1.3 | gnl_DSMZ_unitig_0_quiver_consensus_3200476_3202149 or gnl_DSMZ_unitig_0_quiver_consensus_4565180_4563591 or gnl_DSMZ_unitig_0_quiver_consensus_5015478_5013751 or gnl_DSMZ_unitig_0_quiver_consensus_5258049_5256388 or gnl_DSMZ_unitig_0_quiver_consensus_5260070_5258406 | -
rxn05251_c0: FACOAL170(anteiso) | ATP + CoA + fa12 => PPi + AMP + fa12coa | cytosol | 6.2.1.3 | gnl_DSMZ_unitig_0_quiver_consensus_3200476_3202149 or gnl_DSMZ_unitig_0_quiver_consensus_4565180_4563591 or gnl_DSMZ_unitig_0_quiver_consensus_5015478_5013751 or gnl_DSMZ_unitig_0_quiver_consensus_5258049_5256388 or gnl_DSMZ_unitig_0_quiver_consensus_5260070_5258406 | -
rxn05252_c0: FACOAL170(ISO) | ATP + CoA + fa11 => PPi + AMP + fa11coa | cytosol | 6.2.1.3 | gnl_DSMZ_unitig_0_quiver_consensus_3200476_3202149 or gnl_DSMZ_unitig_0_quiver_consensus_4565180_4563591 or gnl_DSMZ_unitig_0_quiver_consensus_5015478_5013751 or gnl_DSMZ_unitig_0_quiver_consensus_5258049_5256388 or gnl_DSMZ_unitig_0_quiver_consensus_5260070_5258406 | -
rxn05324_c0: Dodecanoyl-[acyl-carrier protein]:malonyl-CoA C-acyltransferase(decarboxylating, oxoacyl- and enoyl-reducing) | H+ + NADH + (2E)-Dodecenoyl-[acp] => NAD + Dodecanoyl-ACP | cytosol | 2.3.1.86 | gnl_DSMZ_unitig_0_quiver_consensus_2598392_2596794 or gnl_DSMZ_unitig_0_quiver_consensus_2883828_2885018 or gnl_DSMZ_unitig_0_quiver_consensus_3470051_3471631 or gnl_DSMZ_unitig_0_quiver_consensus_4185976_4184468 or gnl_DSMZ_unitig_0_quiver_consensus_4565180_4563594 or gnl_DSMZ_unitig_0_quiver_consensus_5260070_5258406 or gnl_DSMZ_unitig_0_quiver_consensus_5873916_5872237 or gnl_DSMZ_unitig_0_quiver_consensus_835956_836534 | -
rxn05345_c0: dodecanoyl-[acyl-carrier-protein]:malonyl-[acyl-carrier-protein] C-acyltransferase (decarboxylating) | H+ + Dodecanoyl-ACP + Malonyl-acyl-carrierprotein- => CO2 + 3-oxotetradecanoyl-acp + ACP | cytosol | 2.3.1.86 | gnl_DSMZ_unitig_0_quiver_consensus_1908170_1906956 or gnl_DSMZ_unitig_0_quiver_consensus_1968596_1969837 or gnl_DSMZ_unitig_0_quiver_consensus_2598392_2596794 or gnl_DSMZ_unitig_0_quiver_consensus_3470051_3471631 or gnl_DSMZ_unitig_0_quiver_consensus_3985814_3987070 or gnl_DSMZ_unitig_0_quiver_consensus_4185976_4184468 or gnl_DSMZ_unitig_0_quiver_consensus_4565180_4563594 or gnl_DSMZ_unitig_0_quiver_consensus_5260070_5258406 or gnl_DSMZ_unitig_0_quiver_consensus_545906_544686 or gnl_DSMZ_unitig_0_quiver_consensus_5873916_5872237 or gnl_DSMZ_unitig_0_quiver_consensus_835956_836534 | -
rxn05342_c0: (3R)-3-Hydroxytetradecanoyl-[acyl-carrier-protein]:NADP+ oxidoreductase | NADP + HMA <=> H+ + NADPH + 3-oxotetradecanoyl-acp | cytosol | 2.3.1.86 | gnl_DSMZ_unitig_0_quiver_consensus_1967312_1968049 or gnl_DSMZ_unitig_0_quiver_consensus_2598392_2596794 or gnl_DSMZ_unitig_0_quiver_consensus_3470051_3471631 or gnl_DSMZ_unitig_0_quiver_consensus_4185976_4184468 or gnl_DSMZ_unitig_0_quiver_consensus_4565180_4563594 or gnl_DSMZ_unitig_0_quiver_consensus_5260070_5258406 or gnl_DSMZ_unitig_0_quiver_consensus_5873916_5872237 or gnl_DSMZ_unitig_0_quiver_consensus_835956_836534 | -
rxn06556_c0: Dodecanoyl-[acyl-carrier-protein] hydrolase | H2O + Dodecanoyl-ACP => H+ + ACP + ddca | cytosol | 3.1.2.21 | gnl_DSMZ_unitig_0_quiver_consensus_2094591_2092192 or gnl_DSMZ_unitig_0_quiver_consensus_6662399_6660216 or gnl_DSMZ_unitig_0_quiver_consensus_801568_799376 | -
rxn09452_c0: acyl-coenzyme A ligase | ATP + CoA + ddca => PPi + H+ + AMP + Lauroyl-CoA | cytosol | 6.2.1.3 | gnl_DSMZ_unitig_0_quiver_consensus_3200476_3202149 or gnl_DSMZ_unitig_0_quiver_consensus_4565180_4563591 or gnl_DSMZ_unitig_0_quiver_consensus_5015478_5013751 or gnl_DSMZ_unitig_0_quiver_consensus_5258049_5256388 or gnl_DSMZ_unitig_0_quiver_consensus_5260070_5258406 | -
rxn05329_c0: (3R)-3-Hydroxybutanoyl-[acyl-carrier-protein] hydro-lyase | (R)-3-Hydroxybutanoyl-[acyl-carrier protein] => H2O + But-2-enoyl-[acyl-carrier protein] | cytosol | 4.2.1.59, 4.2.1.58, 4.2.1.60, 4.2.1.61 | gnl_DSMZ_unitig_0_quiver_consensus_1337740_1338132 or gnl_DSMZ_unitig_0_quiver_consensus_1908697_1908185 | -
rxn05322_c0: Butyryl-[acyl-carrier protein]:malonyl-CoA C-acyltransferase(decarboxylating, oxoacyl- and enoyl-reducing) | H+ + NADH + But-2-enoyl-[acyl-carrier protein] => NAD + Butyryl-ACP | cytosol | 2.3.1.86 | gnl_DSMZ_unitig_0_quiver_consensus_2598392_2596794 or gnl_DSMZ_unitig_0_quiver_consensus_2883828_2885018 or gnl_DSMZ_unitig_0_quiver_consensus_3470051_3471631 or gnl_DSMZ_unitig_0_quiver_consensus_4185976_4184468 or gnl_DSMZ_unitig_0_quiver_consensus_4565180_4563594 or gnl_DSMZ_unitig_0_quiver_consensus_5260070_5258406 or gnl_DSMZ_unitig_0_quiver_consensus_5873916_5872237 or gnl_DSMZ_unitig_0_quiver_consensus_835956_836534 | -
rxn05346_c0: butyryl-[acyl-carrier protein]:malonyl-[acyl-carrier-protein] C-acyltransferase (decarboxylating) | H+ + Butyryl-ACP + Malonyl-acyl-carrierprotein- => CO2 + 3-Oxohexanoyl-[acp] + ACP | cytosol | 2.3.1.86 | gnl_DSMZ_unitig_0_quiver_consensus_1908170_1906956 or gnl_DSMZ_unitig_0_quiver_consensus_1968596_1969837 or gnl_DSMZ_unitig_0_quiver_consensus_2598392_2596794 or gnl_DSMZ_unitig_0_quiver_consensus_3470051_3471631 or gnl_DSMZ_unitig_0_quiver_consensus_3985814_3987070 or gnl_DSMZ_unitig_0_quiver_consensus_4185976_4184468 or gnl_DSMZ_unitig_0_quiver_consensus_4565180_4563594 or gnl_DSMZ_unitig_0_quiver_consensus_5260070_5258406 or gnl_DSMZ_unitig_0_quiver_consensus_545906_544686 or gnl_DSMZ_unitig_0_quiver_consensus_5873916_5872237 or gnl_DSMZ_unitig_0_quiver_consensus_835956_836534 | -
rxn05337_c0: (3R)-3-Hydroxyhexanoyl-[acyl-carrier-protein]:NADP+ oxidoreductase | NADP + D-3-Hydroxyhexanoyl-[acp] <=> H+ + NADPH + 3-Oxohexanoyl-[acp] | cytosol | 2.3.1.86 | gnl_DSMZ_unitig_0_quiver_consensus_1967312_1968049 or gnl_DSMZ_unitig_0_quiver_consensus_2598392_2596794 or gnl_DSMZ_unitig_0_quiver_consensus_3470051_3471631 or gnl_DSMZ_unitig_0_quiver_consensus_4185976_4184468 or gnl_DSMZ_unitig_0_quiver_consensus_4565180_4563594 or gnl_DSMZ_unitig_0_quiver_consensus_5260070_5258406 or gnl_DSMZ_unitig_0_quiver_consensus_5873916_5872237 or gnl_DSMZ_unitig_0_quiver_consensus_835956_836534 | -
rxn07981_c0: 3-hydroxyacyl-[acyl-carrier-protein] dehydratase (n-C4:0) | (R)-3-Hydroxyacyl-[acyl-carrier protein] <=> H2O + But-2-enoyl-[acyl-carrier protein] | cytosol | 4.2.1.59, 4.2.1.58, 4.2.1.60, 4.2.1.61 | gnl_DSMZ_unitig_0_quiver_consensus_1337740_1338132 or gnl_DSMZ_unitig_0_quiver_consensus_1908697_1908185 | -
rxn05330_c0: (3R)-3-Hydroxybutanoyl-[acyl-carrier-protein] hydro-lyase | D-3-Hydroxyhexanoyl-[acp] <=> H2O + (2E)-Hexenoyl-[acp] | cytosol | 2.3.1.86 | gnl_DSMZ_unitig_0_quiver_consensus_1337740_1338132 or gnl_DSMZ_unitig_0_quiver_consensus_1908697_1908185 or gnl_DSMZ_unitig_0_quiver_consensus_2598392_2596794 or gnl_DSMZ_unitig_0_quiver_consensus_3470051_3471631 or gnl_DSMZ_unitig_0_quiver_consensus_4185976_4184468 or gnl_DSMZ_unitig_0_quiver_consensus_4565180_4563594 or gnl_DSMZ_unitig_0_quiver_consensus_5260070_5258406 or gnl_DSMZ_unitig_0_quiver_consensus_5873916_5872237 or gnl_DSMZ_unitig_0_quiver_consensus_835956_836534 | -
rxn05326_c0: Hexanoyl-[acyl-carrier protein]:malonyl-CoA C-acyltransferase(decarboxylating, oxoacyl- and enoyl-reducing) | H+ + NADH + (2E)-Hexenoyl-[acp] => NAD + Hexanoyl-ACP | cytosol | 2.3.1.86 | gnl_DSMZ_unitig_0_quiver_consensus_2598392_2596794 or gnl_DSMZ_unitig_0_quiver_consensus_2883828_2885018 or gnl_DSMZ_unitig_0_quiver_consensus_3470051_3471631 or gnl_DSMZ_unitig_0_quiver_consensus_4185976_4184468 or gnl_DSMZ_unitig_0_quiver_consensus_4565180_4563594 or gnl_DSMZ_unitig_0_quiver_consensus_5260070_5258406 or gnl_DSMZ_unitig_0_quiver_consensus_5873916_5872237 or gnl_DSMZ_unitig_0_quiver_consensus_835956_836534 | -
rxn05350_c0: hexanoyl-[acyl-carrier protein]:malonyl-[acyl-carrier-protein] C-acyltransferase (decarboxylating) | H+ + Hexanoyl-ACP + Malonyl-acyl-carrierprotein- => CO2 + 3-oxooctanoyl-acp + ACP | cytosol | 2.3.1.86 | gnl_DSMZ_unitig_0_quiver_consensus_1908170_1906956 or gnl_DSMZ_unitig_0_quiver_consensus_1968596_1969837 or gnl_DSMZ_unitig_0_quiver_consensus_2598392_2596794 or gnl_DSMZ_unitig_0_quiver_consensus_3470051_3471631 or gnl_DSMZ_unitig_0_quiver_consensus_3985814_3987070 or gnl_DSMZ_unitig_0_quiver_consensus_4185976_4184468 or gnl_DSMZ_unitig_0_quiver_consensus_4565180_4563594 or gnl_DSMZ_unitig_0_quiver_consensus_5260070_5258406 or gnl_DSMZ_unitig_0_quiver_consensus_545906_544686 or gnl_DSMZ_unitig_0_quiver_consensus_5873916_5872237 or gnl_DSMZ_unitig_0_quiver_consensus_835956_836534 | -
rxn05341_c0: (3R)-3-Hydroxyoctanoyl-[acyl-carrier-protein]:NADP+ oxidoreductase | NADP + (R)-3-Hydroxyoctanoyl-[acyl-carrier protein] <=> H+ + NADPH + 3-oxooctanoyl-acp | cytosol | 2.3.1.86 | gnl_DSMZ_unitig_0_quiver_consensus_1967312_1968049 or gnl_DSMZ_unitig_0_quiver_consensus_2598392_2596794 or gnl_DSMZ_unitig_0_quiver_consensus_3470051_3471631 or gnl_DSMZ_unitig_0_quiver_consensus_4185976_4184468 or gnl_DSMZ_unitig_0_quiver_consensus_4565180_4563594 or gnl_DSMZ_unitig_0_quiver_consensus_5260070_5258406 or gnl_DSMZ_unitig_0_quiver_consensus_5873916_5872237 or gnl_DSMZ_unitig_0_quiver_consensus_835956_836534 | -
rxn05332_c0: (3R)-3-Hydroxypalmitoyl-[acyl-carrier-protein] hydro-lyase | R-3-hydroxypalmitoyl-acyl-carrierprotein- <=> H2O + (2E)-Hexadecenoyl-[acp] | cytosol | 2.3.1.86 | gnl_DSMZ_unitig_0_quiver_consensus_1337740_1338132 or gnl_DSMZ_unitig_0_quiver_consensus_1908697_1908185 or gnl_DSMZ_unitig_0_quiver_consensus_2598392_2596794 or gnl_DSMZ_unitig_0_quiver_consensus_3470051_3471631 or gnl_DSMZ_unitig_0_quiver_consensus_4185976_4184468 or gnl_DSMZ_unitig_0_quiver_consensus_4565180_4563594 or gnl_DSMZ_unitig_0_quiver_consensus_5260070_5258406 or gnl_DSMZ_unitig_0_quiver_consensus_5873916_5872237 or gnl_DSMZ_unitig_0_quiver_consensus_835956_836534 | -
rxn05328_c0: Hexadecanoyl-[acyl-carrier protein]:malonyl-CoA C-acyltransferase(decarboxylating, oxoacyl- and enoyl-reducing) | H+ + NADH + (2E)-Hexadecenoyl-[acp] => NAD + hexadecanoyl-acp | cytosol | 2.3.1.86 | gnl_DSMZ_unitig_0_quiver_consensus_2598392_2596794 or gnl_DSMZ_unitig_0_quiver_consensus_2883828_2885018 or gnl_DSMZ_unitig_0_quiver_consensus_3470051_3471631 or gnl_DSMZ_unitig_0_quiver_consensus_4185976_4184468 or gnl_DSMZ_unitig_0_quiver_consensus_4565180_4563594 or gnl_DSMZ_unitig_0_quiver_consensus_5260070_5258406 or gnl_DSMZ_unitig_0_quiver_consensus_5873916_5872237 or gnl_DSMZ_unitig_0_quiver_consensus_835956_836534 | -
rxn08392_c0: trans hexadecenoyl-[acp] reductase | H+ + NADH + (2E)-Hexadecenoyl-[acp] => NAD + Palmitoyl-ACP | cytosol | 1.3.1.9 | gnl_DSMZ_unitig_0_quiver_consensus_2883828_2885018 | -
rxn08001_c0: 3-oxoacyl-[acyl-carrier-protein] synthase (n-C18:0) | H+ + Malonyl-acyl-carrierprotein- + Palmitoyl-ACP => CO2 + ACP + 3-Oxooctadecanoyl-[acyl-carrier protein] | cytosol | 2.3.1.179, 2.3.1.41 | gnl_DSMZ_unitig_0_quiver_consensus_1908170_1906956 or gnl_DSMZ_unitig_0_quiver_consensus_1968596_1969837 or gnl_DSMZ_unitig_0_quiver_consensus_3985814_3987070 or gnl_DSMZ_unitig_0_quiver_consensus_545906_544686 | -
rxn07992_c0: 3-oxoacyl-[acyl-carrier-protein] reductase (n-C18:0) | H+ + NADPH + 3-Oxooctadecanoyl-[acyl-carrier protein] <=> NADP + R-3-Hydroxyoctadecanoyl-acyl-carrierprotein- | cytosol | 1.1.1.100 | gnl_DSMZ_unitig_0_quiver_consensus_1967312_1968049 | -
rxn07979_c0: 3-hydroxyacyl-[acyl-carrier-protein] dehydratase (n-C18:0) | R-3-Hydroxyoctadecanoyl-acyl-carrierprotein- => H2O + trans-octadec-2-enoyl-[acyl-carrier protein] | cytosol | 4.2.1.59, 4.2.1.58, 4.2.1.60, 4.2.1.61 | gnl_DSMZ_unitig_0_quiver_consensus_1337740_1338132 or gnl_DSMZ_unitig_0_quiver_consensus_1908697_1908185 | -
rxn05334_c0: (3R)-3-Hydroxybutanoyl-[acyl-carrier-protein] hydro-lyase | (R)-3-Hydroxyoctanoyl-[acyl-carrier protein] => H2O + (2E)-Octenoyl-[acp] | cytosol | 2.3.1.86 | gnl_DSMZ_unitig_0_quiver_consensus_1337740_1338132 or gnl_DSMZ_unitig_0_quiver_consensus_1908697_1908185 or gnl_DSMZ_unitig_0_quiver_consensus_2598392_2596794 or gnl_DSMZ_unitig_0_quiver_consensus_3470051_3471631 or gnl_DSMZ_unitig_0_quiver_consensus_4185976_4184468 or gnl_DSMZ_unitig_0_quiver_consensus_4565180_4563594 or gnl_DSMZ_unitig_0_quiver_consensus_5260070_5258406 or gnl_DSMZ_unitig_0_quiver_consensus_5873916_5872237 or gnl_DSMZ_unitig_0_quiver_consensus_835956_836534 | -
rxn05325_c0: Octanoyl-[acyl-carrier protein]:malonyl-CoA C-acyltransferase(decarboxylating, oxoacyl- and enoyl-reducing) | H+ + NADH + (2E)-Octenoyl-[acp] => NAD + Octanoyl-ACP | cytosol | 2.3.1.86 | gnl_DSMZ_unitig_0_quiver_consensus_2598392_2596794 or gnl_DSMZ_unitig_0_quiver_consensus_2883828_2885018 or gnl_DSMZ_unitig_0_quiver_consensus_3470051_3471631 or gnl_DSMZ_unitig_0_quiver_consensus_4185976_4184468 or gnl_DSMZ_unitig_0_quiver_consensus_4565180_4563594 or gnl_DSMZ_unitig_0_quiver_consensus_5260070_5258406 or gnl_DSMZ_unitig_0_quiver_consensus_5873916_5872237 or gnl_DSMZ_unitig_0_quiver_consensus_835956_836534 | -
rxn05343_c0: Octanoyl-[acyl-carrier protein]:malonyl-[acyl-carrier-protein] C-acyltransferase (decarboxylating) | H+ + Octanoyl-ACP + Malonyl-acyl-carrierprotein- => CO2 + 3-oxodecanoyl-acp + ACP | cytosol | 2.3.1.86 | gnl_DSMZ_unitig_0_quiver_consensus_1908170_1906956 or gnl_DSMZ_unitig_0_quiver_consensus_1968596_1969837 or gnl_DSMZ_unitig_0_quiver_consensus_2598392_2596794 or gnl_DSMZ_unitig_0_quiver_consensus_3470051_3471631 or gnl_DSMZ_unitig_0_quiver_consensus_3985814_3987070 or gnl_DSMZ_unitig_0_quiver_consensus_4185976_4184468 or gnl_DSMZ_unitig_0_quiver_consensus_4565180_4563594 or gnl_DSMZ_unitig_0_quiver_consensus_5260070_5258406 or gnl_DSMZ_unitig_0_quiver_consensus_545906_544686 or gnl_DSMZ_unitig_0_quiver_consensus_5873916_5872237 or gnl_DSMZ_unitig_0_quiver_consensus_835956_836534 | -
rxn05338_c0: (3R)-3-Hydroxydecanoyl-[acyl-carrier-protein]:NADP+ oxidoreductase | H+ + NADPH + 3-oxodecanoyl-acp => NADP + (R)-3-Hydroxydecanoyl-[acyl-carrier protein] | cytosol | 2.3.1.86 | gnl_DSMZ_unitig_0_quiver_consensus_1967312_1968049 or gnl_DSMZ_unitig_0_quiver_consensus_2598392_2596794 or gnl_DSMZ_unitig_0_quiver_consensus_3470051_3471631 or gnl_DSMZ_unitig_0_quiver_consensus_4185976_4184468 or gnl_DSMZ_unitig_0_quiver_consensus_4565180_4563594 or gnl_DSMZ_unitig_0_quiver_consensus_5260070_5258406 or gnl_DSMZ_unitig_0_quiver_consensus_5873916_5872237 or gnl_DSMZ_unitig_0_quiver_consensus_835956_836534 | -
rxn05333_c0: (3R)-3-Hydroxybutanoyl-[acyl-carrier-protein] hydro-lyase | (R)-3-Hydroxydecanoyl-[acyl-carrier protein] <=> H2O + (2E)-Decenoyl-[acp] | cytosol | 2.3.1.86 | gnl_DSMZ_unitig_0_quiver_consensus_1337740_1338132 or gnl_DSMZ_unitig_0_quiver_consensus_1908697_1908185 or gnl_DSMZ_unitig_0_quiver_consensus_2598392_2596794 or gnl_DSMZ_unitig_0_quiver_consensus_3470051_3471631 or gnl_DSMZ_unitig_0_quiver_consensus_4185976_4184468 or gnl_DSMZ_unitig_0_quiver_consensus_4565180_4563594 or gnl_DSMZ_unitig_0_quiver_consensus_5260070_5258406 or gnl_DSMZ_unitig_0_quiver_consensus_5873916_5872237 or gnl_DSMZ_unitig_0_quiver_consensus_835956_836534 | -
rxn05327_c0: Decanoyl-[acyl-carrier protein]:malonyl-CoA C-acyltransferase(decarboxylating, oxoacyl- and enoyl-reducing) | H+ + NADH + (2E)-Decenoyl-[acp] => NAD + Decanoyl-ACP | cytosol | 2.3.1.86 | gnl_DSMZ_unitig_0_quiver_consensus_2598392_2596794 or gnl_DSMZ_unitig_0_quiver_consensus_2883828_2885018 or gnl_DSMZ_unitig_0_quiver_consensus_3470051_3471631 or gnl_DSMZ_unitig_0_quiver_consensus_4185976_4184468 or gnl_DSMZ_unitig_0_quiver_consensus_4565180_4563594 or gnl_DSMZ_unitig_0_quiver_consensus_5260070_5258406 or gnl_DSMZ_unitig_0_quiver_consensus_5873916_5872237 or gnl_DSMZ_unitig_0_quiver_consensus_835956_836534 | -
rxn05348_c0: Decanoyl-[acyl-carrier protein]:malonyl-[acyl-carrier-protein] C-acyltransferase (decarboxylating) | H+ + Decanoyl-ACP + Malonyl-acyl-carrierprotein- => CO2 + 3-oxododecanoyl-acp + ACP | cytosol | 2.3.1.86 | gnl_DSMZ_unitig_0_quiver_consensus_1908170_1906956 or gnl_DSMZ_unitig_0_quiver_consensus_1968596_1969837 or gnl_DSMZ_unitig_0_quiver_consensus_2598392_2596794 or gnl_DSMZ_unitig_0_quiver_consensus_3470051_3471631 or gnl_DSMZ_unitig_0_quiver_consensus_3985814_3987070 or gnl_DSMZ_unitig_0_quiver_consensus_4185976_4184468 or gnl_DSMZ_unitig_0_quiver_consensus_4565180_4563594 or gnl_DSMZ_unitig_0_quiver_consensus_5260070_5258406 or gnl_DSMZ_unitig_0_quiver_consensus_545906_544686 or gnl_DSMZ_unitig_0_quiver_consensus_5873916_5872237 or gnl_DSMZ_unitig_0_quiver_consensus_835956_836534 | -
rxn05340_c0: (3R)-3-Hydroxydodecanoyl-[acyl-carrier-protein]:NADP+ oxidoreductase | NADP + D-3-Hydroxydodecanoyl-[acp] <=> H+ + NADPH + 3-oxododecanoyl-acp | cytosol | 2.3.1.86 | gnl_DSMZ_unitig_0_quiver_consensus_1967312_1968049 or gnl_DSMZ_unitig_0_quiver_consensus_2598392_2596794 or gnl_DSMZ_unitig_0_quiver_consensus_3470051_3471631 or gnl_DSMZ_unitig_0_quiver_consensus_4185976_4184468 or gnl_DSMZ_unitig_0_quiver_consensus_4565180_4563594 or gnl_DSMZ_unitig_0_quiver_consensus_5260070_5258406 or gnl_DSMZ_unitig_0_quiver_consensus_5873916_5872237 or gnl_DSMZ_unitig_0_quiver_consensus_835956_836534 | -
rxn08433_c0: fatty-acyl-ACP hydrolase | H2O + Decanoyl-ACP => H+ + ACP + Decanoate | cytosol | 3.1.2.14 | - | -
rxn09453_c0: fatty-acid--CoA ligase (decanoate), peroxisomal | ATP + CoA + Decanoate => PPi + H+ + AMP + Decanoyl-CoA | cytosol | 6.2.1.3 | gnl_DSMZ_unitig_0_quiver_consensus_3200476_3202149 or gnl_DSMZ_unitig_0_quiver_consensus_4565180_4563591 or gnl_DSMZ_unitig_0_quiver_consensus_5015478_5013751 or gnl_DSMZ_unitig_0_quiver_consensus_5258049_5256388 or gnl_DSMZ_unitig_0_quiver_consensus_5260070_5258406 | -
rxn08438_c0: fatty-acyl-ACP hydrolase | H2O + Octanoyl-ACP => H+ + ACP + octanoate | cytosol | 3.1.2.14 | - | -
rxn09444_c0: octanoyl-CoA ligase | ATP + CoA + octanoate => PPi + H+ + AMP + Octanoyl-CoA | cytosol | 6.2.1.3 | gnl_DSMZ_unitig_0_quiver_consensus_3200476_3202149 or gnl_DSMZ_unitig_0_quiver_consensus_4565180_4563591 or gnl_DSMZ_unitig_0_quiver_consensus_5015478_5013751 or gnl_DSMZ_unitig_0_quiver_consensus_5258049_5256388 or gnl_DSMZ_unitig_0_quiver_consensus_5260070_5258406 | -
rxn05335_c0: (3R)-3-Hydroxypalmitoyl-[acyl-carrier-protein] hydro-lyase | HMA <=> H2O + (2E)-Tetradecenoyl-[acp] | cytosol | 2.3.1.86 | gnl_DSMZ_unitig_0_quiver_consensus_1337740_1338132 or gnl_DSMZ_unitig_0_quiver_consensus_1908697_1908185 or gnl_DSMZ_unitig_0_quiver_consensus_2598392_2596794 or gnl_DSMZ_unitig_0_quiver_consensus_3470051_3471631 or gnl_DSMZ_unitig_0_quiver_consensus_4185976_4184468 or gnl_DSMZ_unitig_0_quiver_consensus_4565180_4563594 or gnl_DSMZ_unitig_0_quiver_consensus_5260070_5258406 or gnl_DSMZ_unitig_0_quiver_consensus_5873916_5872237 or gnl_DSMZ_unitig_0_quiver_consensus_835956_836534 | -
rxn05323_c0: Tetradecanoyl-[acyl-carrier protein]:malonyl-CoA C-acyltransferase(decarboxylating, oxoacyl- and enoyl-reducing) | H+ + NADH + (2E)-Tetradecenoyl-[acp] => NAD + Myristoyl-ACP | cytosol | 2.3.1.86 | gnl_DSMZ_unitig_0_quiver_consensus_2598392_2596794 or gnl_DSMZ_unitig_0_quiver_consensus_2883828_2885018 or gnl_DSMZ_unitig_0_quiver_consensus_3470051_3471631 or gnl_DSMZ_unitig_0_quiver_consensus_4185976_4184468 or gnl_DSMZ_unitig_0_quiver_consensus_4565180_4563594 or gnl_DSMZ_unitig_0_quiver_consensus_5260070_5258406 or gnl_DSMZ_unitig_0_quiver_consensus_5873916_5872237 or gnl_DSMZ_unitig_0_quiver_consensus_835956_836534 | -
rxn05344_c0: Tetradecanoyl-[acyl-carrier protein]:malonyl-[acyl-carrier-protein] C-acyltransferase (decarboxylating) | H+ + Myristoyl-ACP + Malonyl-acyl-carrierprotein- => CO2 + 3-oxohexadecanoyl-acp + ACP | cytosol | 2.3.1.86 | gnl_DSMZ_unitig_0_quiver_consensus_1908170_1906956 or gnl_DSMZ_unitig_0_quiver_consensus_1968596_1969837 or gnl_DSMZ_unitig_0_quiver_consensus_2598392_2596794 or gnl_DSMZ_unitig_0_quiver_consensus_3470051_3471631 or gnl_DSMZ_unitig_0_quiver_consensus_3985814_3987070 or gnl_DSMZ_unitig_0_quiver_consensus_4185976_4184468 or gnl_DSMZ_unitig_0_quiver_consensus_4565180_4563594 or gnl_DSMZ_unitig_0_quiver_consensus_5260070_5258406 or gnl_DSMZ_unitig_0_quiver_consensus_545906_544686 or gnl_DSMZ_unitig_0_quiver_consensus_5873916_5872237 or gnl_DSMZ_unitig_0_quiver_consensus_835956_836534 | -